Metabolic pathways - Chitinophaga pollutisoli (part 2 of 4)
KEGG pathway cpol01100
Organism: Chitinophaga pollutisoli (Prokaryotes > Bacteria > Bacteroidota > Chitinophaga)
Genes are placed on KEGG's reference pathway by orthology. The organism may not use every step.
Only part of this genome's gene assignments is listed here.

Glycine cleavage system (module M00621, complete in this genome):
3. Dihydrolipoylprotein <=> Lipoylprotein. Dihydrolipoylprotein + NAD+ <=> Lipoylprotein + NADH + H+ (R03815, EC 1.8.1.4). Catalysed by dihydrolipoyl dehydrogenase: lpdA.
4. From the substrate of step 2: Glycine + Tetrahydrofolate <=> Ammonia + 5,10-Methylenetetrahydrofolate. Glycine + Tetrahydrofolate + NAD+ <=> 5,10-Methylenetetrahydrofolate + Ammonia + CO2 + NADH + H+ (R01221, EC 1.4.1.27). Catalysed by glycine cleavage system P protein (glycine dehydrogenase): gcvP; dihydrolipoyl dehydrogenase: lpdA; glycine cleavage system T protein (aminomethyltransferase): gcvT; glycine cleavage system H protein: gcvH (WJU16_14895).

Lipoic acid biosynthesis, plants and bacteria, octanoyl-ACP => dihydrolipoyl-E2/H (module M00881, complete in this genome):
1. Octanoyl-[acp] <=> [Lipoyl-carrier protein E2]-N6-octanoyl-L-lysine. Octanoyl-[acp] + Lipoyl-carrier protein E2 <=> [Lipoyl-carrier protein E2]-N6-octanoyl-L-lysine + Acyl-carrier protein (R12427, EC 2.3.1.181). Catalysed by lipoyl(octanoyl) transferase: lipB (WJU16_19670).
2. [Lipoyl-carrier protein E2]-N6-octanoyl-L-lysine <=> Enzyme N6-(dihydrolipoyl)lysine. [Lipoyl-carrier protein E2]-N6-octanoyl-L-lysine + [Fe-S] cluster scaffold protein carrying a [4Fe-4S]2+ cluster + 2 S-Adenosyl-L-methionine + 2 Reduced [2Fe-2S] ferredoxin + 8 H+ <=> Enzyme N6-(dihydrolipoyl)lysine + [Fe-S] cluster scaffold protein + 2 Hydrogen sulfide + 4 Fe2+ + 2 L-Methionine + 2 5'-Deoxyadenosine + 2 Oxidized [2Fe-2S] ferredoxin (R12423, EC 2.8.1.8). Catalysed by lipoyl synthase: lipA (WJU16_07145).
3. From the substrate of step 1: Octanoyl-[acp] <=> [Glycine cleavage system H]-N6-octanoyl-L-lysine. Octanoyl-[acp] + Glycine cleavage system H <=> [Glycine cleavage system H]-N6-octanoyl-L-lysine + Acyl-carrier protein (R12428, EC 2.3.1.181). Catalysed by lipoyl(octanoyl) transferase: lipB.
4. [Glycine cleavage system H]-N6-octanoyl-L-lysine <=> Dihydrolipoylprotein. [Glycine cleavage system H]-N6-octanoyl-L-lysine + [Fe-S] cluster scaffold protein carrying a [4Fe-4S]2+ cluster + 2 S-Adenosyl-L-methionine + 2 Reduced [2Fe-2S] ferredoxin + 8 H+ <=> Dihydrolipoylprotein + [Fe-S] cluster scaffold protein + 2 Hydrogen sulfide + 4 Fe2+ + 2 L-Methionine + 2 5'-Deoxyadenosine + 2 Oxidized [2Fe-2S] ferredoxin (R12424, EC 2.8.1.8). Catalysed by lipoyl synthase: lipA.

Pentose phosphate pathway, non-oxidative phase, fructose-6P => ribose-5P (module M00007, complete in this genome):
1. D-Fructose 6-phosphate + D-Glyceraldehyde 3-phosphate <=> D-Erythrose 4-phosphate + D-Xylulose 5-phosphate. Reaction R01067.
2. D-Erythrose 4-phosphate + D-Fructose 6-phosphate <=> Sedoheptulose 7-phosphate + D-Glyceraldehyde 3-phosphate. Sedoheptulose 7-phosphate + D-Glyceraldehyde 3-phosphate <=> D-Erythrose 4-phosphate + D-Fructose 6-phosphate (R08575, EC 2.2.1.2). Catalysed by transaldolase: fsa (WJU16_18775).
3. Sedoheptulose 7-phosphate + D-Glyceraldehyde 3-phosphate <=> D-Ribose 5-phosphate + D-Xylulose 5-phosphate. Reaction R01641.
4. D-Xylulose 5-phosphate <=> D-Ribulose 5-phosphate. D-Ribulose 5-phosphate <=> D-Xylulose 5-phosphate (R01529, EC 5.1.3.1). Catalysed by ribulose-phosphate 3-epimerase: rpe (WJU16_02520).
5. D-Ribulose 5-phosphate <=> D-Ribose 5-phosphate. D-Ribose 5-phosphate <=> D-Ribulose 5-phosphate (R01056, EC 5.3.1.6). Catalysed by ribose 5-phosphate isomerase A: rpiA (WJU16_05235); ribose 5-phosphate isomerase B: rpiB (WJU16_11655).

Isoleucine biosynthesis, pyruvate => 2-oxobutanoate (module M00535, complete in this genome):
1. Pyruvate <=> (R)-2-Methylmalate. Reaction R07399.
2. (R)-2-Methylmalate <=> 2-Methylmaleate. (R)-2-Methylmalate <=> 2-Methylmaleate + H2O (R03896, EC 4.2.1.35). Catalysed by 3-isopropylmalate/(R)-2-methylmalate dehydratase small subunit: leuD (WJU16_07065), leuD (WJU16_24595).
3. 2-Methylmaleate <=> D-erythro-3-Methylmalate. 2-Methylmaleate + H2O <=> D-erythro-3-Methylmalate (R03898, EC 4.2.1.35). Catalysed by 3-isopropylmalate/(R)-2-methylmalate dehydratase small subunit: leuD.
4. D-erythro-3-Methylmalate <=> 2-Oxobutanoate. 2-Oxobutanoate + CO2 + NADH + H+ <=> D-erythro-3-Methylmalate + NAD+ (R00994, EC 1.1.1.85). Catalysed by 3-isopropylmalate dehydrogenase: leuB (WJU16_07060), leuB (WJU16_24585).

Leucine biosynthesis, 2-oxoisovalerate => 2-oxoisocaproate (module M00432, complete in this genome):
1. 3-Methyl-2-oxobutanoic acid + Acetyl-CoA <=> alpha-Isopropylmalate. Reaction R01213.
2. alpha-Isopropylmalate => (2R,3S)-3-Isopropylmalate. alpha-Isopropylmalate <=> 2-Isopropylmaleate + H2O (R03968, EC 4.2.1.33). Catalysed by 3-isopropylmalate/(R)-2-methylmalate dehydratase small subunit: leuD. Then: (2R,3S)-3-Isopropylmalate <=> 2-Isopropylmaleate + H2O (R04001, EC 4.2.1.33). Catalysed by 3-isopropylmalate/(R)-2-methylmalate dehydratase small subunit: leuD.
3. (2R,3S)-3-Isopropylmalate <=> 4-Methyl-2-oxopentanoate. (2R,3S)-3-Isopropylmalate + NAD+ <=> (2S)-2-Isopropyl-3-oxosuccinate + NADH + H+ (R04426, EC 1.1.1.85). Catalysed by 3-isopropylmalate dehydrogenase: leuB. Then: 4-Methyl-2-oxopentanoate + CO2 <=> (2S)-2-Isopropyl-3-oxosuccinate (R01652). Non-enzymatic.

Proline metabolism (module M00972, complete in this genome):
1. L-Ornithine <=> L-Glutamate 5-semialdehyde. L-Ornithine + 2-Oxoglutarate <=> L-Glutamate 5-semialdehyde + L-Glutamate (R00667, EC 2.6.1.13). Catalysed by ornithine--oxo-acid transaminase: rocD (WJU16_05380), rocD (WJU16_25780).
2. L-Glutamate 5-semialdehyde <=> (S)-1-Pyrroline-5-carboxylate. L-Glutamate 5-semialdehyde <=> (S)-1-Pyrroline-5-carboxylate + H2O (R03314). Non-enzymatic.
3. (S)-1-Pyrroline-5-carboxylate <=> L-Proline. L-Proline + NAD+ <=> (S)-1-Pyrroline-5-carboxylate + NADH + H+ (R01248, EC 1.5.1.2). Catalysed by pyrroline-5-carboxylate reductase: proC (WJU16_13150). Alternatively: L-Proline + NADP+ <=> (S)-1-Pyrroline-5-carboxylate + NADPH + H+ (R01251, EC 1.5.1.2). Catalysed by pyrroline-5-carboxylate reductase: proC.
4. L-Proline <=> (S)-1-Pyrroline-5-carboxylate. Reaction R01253.

GDP-Man biosynthesis, Fru-6P => GDP-Man (module M01000, complete in this genome):
1. D-Fructose 6-phosphate <=> D-Mannose 6-phosphate. D-Mannose 6-phosphate <=> D-Fructose 6-phosphate (R00772, EC 5.3.1.8). Catalysed by mannose-6-phosphate isomerase: manA (WJU16_25755); mannose-1-phosphate guanylyltransferase / mannose-6-phosphate isomerase: WJU16_12590.
2. D-Mannose 6-phosphate <=> D-Mannose 1-phosphate (R01818, EC 5.4.2.8). Catalysed by phosphomannomutase: glmM (WJU16_19350).
3. D-Mannose 1-phosphate <=> GDP-mannose. GTP + D-Mannose 1-phosphate <=> Diphosphate + GDP-mannose (R00885, EC 2.7.7.13). Catalysed by mannose-1-phosphate guanylyltransferase / mannose-6-phosphate isomerase: WJU16_12590.

CMP-KDO biosynthesis, ribulose-5P => CMP-KDO (module M00063, complete in this genome):
1. D-Ribulose 5-phosphate <=> D-Arabinose 5-phosphate. Reaction R01530.
2. D-Arabinose 5-phosphate <=> 3-Deoxy-D-manno-octulosonate 8-phosphate. 3-Deoxy-D-manno-octulosonate 8-phosphate + Orthophosphate <=> Phosphoenolpyruvate + D-Arabinose 5-phosphate + H2O (R03254, EC 2.5.1.55). Catalysed by 2-dehydro-3-deoxyphosphooctonate aldolase (KDO 8-P synthase): kdsA (WJU16_06830).
3. 3-Deoxy-D-manno-octulosonate 8-phosphate <=> 3-Deoxy-D-manno-octulosonate. Reaction R03350.
4. 3-Deoxy-D-manno-octulosonate <=> CMP-3-deoxy-D-manno-octulosonate. CTP + 3-Deoxy-D-manno-octulosonate <=> Diphosphate + CMP-3-deoxy-D-manno-octulosonate (R03351, EC 2.7.7.38). Catalysed by 3-deoxy-manno-octulosonate cytidylyltransferase (CMP-KDO synthetase): kdsB (WJU16_13275).

Assimilatory sulfate reduction, sulfate => H2S (module M00176, complete in this genome):
1. Sulfate <=> Adenylyl sulfate. ATP + Sulfate <=> Diphosphate + Adenylyl sulfate (R00529, EC 2.7.7.4). Catalysed by sulfate adenylyltransferase subunit 1: WJU16_06815; sulfate adenylyltransferase subunit 2: cysD (WJU16_06810).
2. Adenylyl sulfate <=> 3'-Phosphoadenylyl sulfate. Reaction R00509.
3. 3'-Phosphoadenylyl sulfate <=> Sulfite. Thioredoxin + 3'-Phosphoadenylyl sulfate <=> Thioredoxin disulfide + Sulfite + Adenosine 3',5'-bisphosphate (R02021, EC 1.8.4.8). Catalysed by phosphoadenosine phosphosulfate reductase: WJU16_06805.
4. Sulfite <=> Hydrogen sulfide. Reaction R00858 or R00859.

Methionine biosynthesis, aspartate => homoserine => methionine (module M00017, partly present):
1. L-Aspartate <=> 4-Phospho-L-aspartate. Reaction R00480 (thrA), as in step 1 of module M00527.
2. 4-Phospho-L-aspartate <=> L-Aspartate 4-semialdehyde. Reaction R02291 (WJU16_12060), as in step 2 of module M00527.
3. L-Aspartate 4-semialdehyde <=> L-Homoserine. Reaction R01773 (WJU16_07170, thrA), as in step 3 of module M00018. Alternatively: Reaction R01775 (WJU16_07170, thrA), as in step 3 of module M00018.
4. L-Homoserine <=> O-Succinyl-L-homoserine. Succinyl-CoA + L-Homoserine <=> CoA + O-Succinyl-L-homoserine (R01777, EC 2.3.1.46). Catalysed by homoserine O-acetyltransferase/O-succinyltransferase: metX (WJU16_00125).
5. O-Succinyl-L-homoserine <=> L-Cystathionine. Reaction R03260.
6. From the product of step 3: L-Homoserine <=> O-Phospho-L-homoserine. Reaction R01771 (WJU16_02505), as in step 4 of module M00018.
7. O-Phospho-L-homoserine <=> L-Cystathionine. Reaction R13363.
8. L-Cystathionine <=> L-Homocysteine. L-Cystathionine + H2O <=> L-Homocysteine + Ammonia + Pyruvate (R01286, EC 4.4.1.13). Catalysed by cysteine-S-conjugate beta-lyase: WJU16_11805.
9. L-Homocysteine <=> L-Methionine. 5-Methyltetrahydropteroyltri-L-glutamate + L-Homocysteine <=> Tetrahydropteroyltri-L-glutamate + L-Methionine (R04405, EC 2.1.1.14). Catalysed by 5-methyltetrahydropteroyltriglutamate--homocysteine methyltransferase: metE (WJU16_15260).

De novo purine biosynthesis, PRPP + glutamine => IMP (module M00048, partly present):
1. 5-Phospho-alpha-D-ribose 1-diphosphate + L-Glutamine <=> 5-Phosphoribosylamine. Reaction R01072.
2. 5-Phosphoribosylamine <=> 5'-Phosphoribosylglycinamide. ATP + 5-Phosphoribosylamine + Glycine <=> ADP + Orthophosphate + 5'-Phosphoribosylglycinamide (R04144, EC 6.3.4.13). Catalysed by phosphoribosylamine---glycine ligase: purD (WJU16_15655).
3. 5'-Phosphoribosylglycinamide <=> 5'-Phosphoribosyl-N-formylglycinamide. 10-Formyltetrahydrofolate + 5'-Phosphoribosylglycinamide <=> Tetrahydrofolate + 5'-Phosphoribosyl-N-formylglycinamide (R04325, EC 2.1.2.2). Catalysed by phosphoribosylglycinamide formyltransferase 1: purN (WJU16_11995).
4. 5'-Phosphoribosyl-N-formylglycinamide <=> 2-(Formamido)-N1-(5'-phosphoribosyl)acetamidine. ATP + 5'-Phosphoribosyl-N-formylglycinamide + L-Glutamine + H2O <=> ADP + Orthophosphate + 2-(Formamido)-N1-(5'-phosphoribosyl)acetamidine + L-Glutamate (R04463, EC 6.3.5.3). Catalysed by phosphoribosylformylglycinamidine synthase subunit PurS: purS (WJU16_17470); phosphoribosylformylglycinamidine synthase subunit PurQ / glutaminase: purQ (WJU16_16175); phosphoribosylformylglycinamidine synthase subunit PurL: purL (WJU16_18670).
5. 2-(Formamido)-N1-(5'-phosphoribosyl)acetamidine <=> Aminoimidazole ribotide. Reaction R04208.
6. Aminoimidazole ribotide <=> 5-Carboxyamino-1-(5-phospho-D-ribosyl)imidazole. Reaction R07404.
7. 5-Carboxyamino-1-(5-phospho-D-ribosyl)imidazole <=> 1-(5-Phospho-D-ribosyl)-5-amino-4-imidazolecarboxylate (R07405, EC 5.4.99.18). Catalysed by 5-(carboxyamino)imidazole ribonucleotide mutase: purE (WJU16_02535).
8. 1-(5-Phospho-D-ribosyl)-5-amino-4-imidazolecarboxylate <=> 1-(5'-Phosphoribosyl)-5-amino-4-(N-succinocarboxamide)-imidazole. Reaction R04591.
9. 1-(5'-Phosphoribosyl)-5-amino-4-(N-succinocarboxamide)-imidazole <=> 1-(5'-Phosphoribosyl)-5-amino-4-imidazolecarboxamide. 1-(5'-Phosphoribosyl)-5-amino-4-(N-succinocarboxamide)-imidazole <=> Fumarate + 1-(5'-Phosphoribosyl)-5-amino-4-imidazolecarboxamide (R04559, EC 4.3.2.2). Catalysed by adenylosuccinate lyase: purB (WJU16_24835).
10. 1-(5'-Phosphoribosyl)-5-amino-4-imidazolecarboxamide <=> 1-(5'-Phosphoribosyl)-5-formamido-4-imidazolecarboxamide. 10-Formyltetrahydrofolate + 1-(5'-Phosphoribosyl)-5-amino-4-imidazolecarboxamide <=> Tetrahydrofolate + 1-(5'-Phosphoribosyl)-5-formamido-4-imidazolecarboxamide (R04560, EC 2.1.2.3). Catalysed by phosphoribosylaminoimidazolecarboxamide formyltransferase / IMP cyclohydrolase: purH (WJU16_14415).
11. 1-(5'-Phosphoribosyl)-5-formamido-4-imidazolecarboxamide <=> IMP. IMP + H2O <=> 1-(5'-Phosphoribosyl)-5-formamido-4-imidazolecarboxamide (R01127, EC 3.5.4.10). Catalysed by phosphoribosylaminoimidazolecarboxamide formyltransferase / IMP cyclohydrolase: purH.

Tetrahydrobiopterin biosynthesis, GTP => BH4 (module M00842, partly present):
1. GTP <=> Formamidopyrimidine nucleoside triphosphate. GTP + H2O <=> Formamidopyrimidine nucleoside triphosphate (R00428, EC 3.5.4.16). Catalysed by GTP cyclohydrolase IA: folE (WJU16_17325).
2. Formamidopyrimidine nucleoside triphosphate <=> 2,5-Diaminopyrimidine nucleoside triphosphate. Formamidopyrimidine nucleoside triphosphate + H2O <=> 2,5-Diaminopyrimidine nucleoside triphosphate + Formate (R05046, EC 3.5.4.16). Catalysed by GTP cyclohydrolase IA: folE.
3. 2,5-Diaminopyrimidine nucleoside triphosphate <=> 2,5-Diamino-6-(5'-triphosphoryl-3',4'-trihydroxy-2'-oxopentyl)-amino-4-oxopyrimidine (R05048, EC 3.5.4.16). Catalysed by GTP cyclohydrolase IA: folE.
4. 2,5-Diamino-6-(5'-triphosphoryl-3',4'-trihydroxy-2'-oxopentyl)-amino-4-oxopyrimidine <=> 7,8-Dihydroneopterin 3'-triphosphate. 7,8-Dihydroneopterin 3'-triphosphate + H2O <=> 2,5-Diamino-6-(5'-triphosphoryl-3',4'-trihydroxy-2'-oxopentyl)-amino-4-oxopyrimidine (R04639, EC 3.5.4.16). Catalysed by GTP cyclohydrolase IA: folE.
5. 7,8-Dihydroneopterin 3'-triphosphate <=> 6-Pyruvoyltetrahydropterin. 7,8-Dihydroneopterin 3'-triphosphate <=> 6-Pyruvoyltetrahydropterin + Triphosphate (R04286, EC 4.2.3.12). Catalysed by 6-pyruvoyltetrahydropterin/6-carboxytetrahydropterin synthase: WJU16_17320.
6. 6-Pyruvoyltetrahydropterin <=> Tetrahydrobiopterin. Reaction R08208.

Guanine ribonucleotide biosynthesis, IMP => GDP,GTP (module M00050, partly present):
1. IMP <=> Xanthosine 5'-phosphate. IMP + NAD+ + H2O <=> Xanthosine 5'-phosphate + NADH + H+ (R01130, EC 1.1.1.205). Catalysed by IMP dehydrogenase: guaB (WJU16_17415).
2. Xanthosine 5'-phosphate <=> GMP. ATP + Xanthosine 5'-phosphate + Ammonia <=> AMP + Diphosphate + GMP (R01230, EC 6.3.5.2). Catalysed by GMP synthase (glutamine-hydrolysing): guaA (WJU16_08970). Alternatively: ATP + Xanthosine 5'-phosphate + L-Glutamine + H2O <=> AMP + Diphosphate + GMP + L-Glutamate (R01231, EC 6.3.5.2). Catalysed by GMP synthase (glutamine-hydrolysing): guaA.
3. GMP <=> GDP. ATP + GMP <=> ADP + GDP (R00332, EC 2.7.4.8). Catalysed by guanylate kinase: gmk (WJU16_11670).
4. GDP <=> GTP. Reaction R00330.

NAD biosynthesis, aspartate => quinolinate => NAD (module M00115, partly present):
1. L-Aspartate <=> Iminoaspartate. L-Aspartate + Oxygen <=> Iminoaspartate + Hydrogen peroxide (R00481, EC 1.4.3.16). Catalysed by L-aspartate oxidase: nadB (WJU16_14525).
2. Iminoaspartate <=> Quinolinate. Quinolinate + 2 H2O + Orthophosphate <=> Iminoaspartate + Glycerone phosphate (R04292, EC 2.5.1.72). Catalysed by quinolinate synthase: nadA (WJU16_13665).
3. Quinolinate <=> Nicotinate D-ribonucleotide. Nicotinate D-ribonucleotide + Diphosphate + CO2 <=> Quinolinate + 5-Phospho-alpha-D-ribose 1-diphosphate (R03348, EC 2.4.2.19). Catalysed by nicotinate-nucleotide pyrophosphorylase (carboxylating): nadC (WJU16_14670).
4. Nicotinate D-ribonucleotide <=> Deamino-NAD+. ATP + Nicotinate D-ribonucleotide <=> Diphosphate + Deamino-NAD+ (R03005, EC 2.7.7.18). Catalysed by nicotinate-nucleotide adenylyltransferase: nadD (WJU16_13490).
5. Deamino-NAD+ <=> NAD+. Reaction R00189 or R00257.

Menaquinone biosynthesis, futalosine pathway (module M00930, partly present):
1. Chorismate <=> 3-[(1-Carboxyvinyl)oxy]benzoate. Chorismate <=> 3-[(1-Carboxyvinyl)oxy]benzoate + H2O (R10666, EC 4.2.1.151). Catalysed by chorismate dehydratase: WJU16_24830.
2. 3-[(1-Carboxyvinyl)oxy]benzoate <=> 6-Amino-6-deoxyfutalosine. S-Adenosyl-L-methionine + 3-[(1-Carboxyvinyl)oxy]benzoate + H2O <=> 6-Amino-6-deoxyfutalosine + L-Methionine + HCO3- (R10667, EC 2.5.1.120). Catalysed by aminodeoxyfutalosine synthase: mqnE (WJU16_23770).
3. 6-Amino-6-deoxyfutalosine <=> Futalosine. Reaction R10695.
4. Futalosine <=> Dehypoxanthine futalosine. Futalosine + H2O <=> Dehypoxanthine futalosine + Hypoxanthine (R08587, EC 3.2.2.26). Catalysed by futalosine hydrolase: mqnB (WJU16_17315).
5. Dehypoxanthine futalosine <=> Cyclic dehypoxanthine futalosine. Dehypoxanthine futalosine + S-Adenosyl-L-methionine <=> Cyclic dehypoxanthine futalosine + 5'-Deoxyadenosine + L-Methionine (R08588, EC 1.21.98.1). Catalysed by cyclic dehypoxanthinyl futalosine synthase: mqnC (WJU16_13315).
6. Cyclic dehypoxanthine futalosine <=> 1,4-Dihydroxy-6-naphthoate. Reaction R08589.

UDP-MurNAc biosynthesis, Fru-6P => UDP-MurNAc (module M00995, partly present):
1. D-Fructose 6-phosphate <=> D-Glucosamine 6-phosphate. L-Glutamine + D-Fructose 6-phosphate <=> L-Glutamate + D-Glucosamine 6-phosphate (R00768, EC 2.6.1.16). Catalysed by glutamine---fructose-6-phosphate transaminase (isomerizing): glmS (WJU16_06970).
2. D-Glucosamine 6-phosphate <=> alpha-D-Glucosamine 1-phosphate. Reaction R02060.
3. alpha-D-Glucosamine 1-phosphate <=> N-Acetyl-alpha-D-glucosamine 1-phosphate. Reaction R05332.
4. N-Acetyl-alpha-D-glucosamine 1-phosphate <=> UDP-N-acetyl-alpha-D-glucosamine. Reaction R00416.
5. UDP-N-acetyl-alpha-D-glucosamine <=> UDP-N-acetyl-3-(1-carboxyvinyl)-D-glucosamine. Phosphoenolpyruvate + UDP-N-acetyl-alpha-D-glucosamine <=> UDP-N-acetyl-3-(1-carboxyvinyl)-D-glucosamine + Orthophosphate (R00660, EC 2.5.1.7). Catalysed by UDP-N-acetylglucosamine 1-carboxyvinyltransferase: murA (WJU16_11675).
6. UDP-N-acetyl-3-(1-carboxyvinyl)-D-glucosamine <=> UDP-N-acetylmuramate. UDP-N-acetylmuramate + NAD+ <=> UDP-N-acetyl-3-(1-carboxyvinyl)-D-glucosamine + NADH + H+ (R03191, EC 1.3.1.98). Catalysed by UDP-N-acetylmuramate dehydrogenase: murB (WJU16_07565). Alternatively: UDP-N-acetylmuramate + NADP+ <=> UDP-N-acetyl-3-(1-carboxyvinyl)-D-glucosamine + NADPH + H+ (R03192, EC 1.3.1.98). Catalysed by UDP-N-acetylmuramate dehydrogenase: murB.

Denitrification, nitrate => nitrogen (module M00529, partly present):
1. Nitrate <=> Nitrite. Reaction R00798.
2. Nitrite <=> Nitric oxide. Nitric oxide + H2O + Ferricytochrome c <=> Nitrite + Ferrocytochrome c + H+ (R00783, EC 1.7.2.1). Catalysed by nitrite reductase (NO-forming): nirK (WJU16_25535). Alternatively: Nitric oxide + H2O + Oxidized azurin <=> Nitrite + Reduced azurin + H+ (R00785, EC 1.7.2.1). Catalysed by nitrite reductase (NO-forming): nirK.
3. Nitric oxide <=> Nitrous oxide. Reaction R00294.
4. Nitrous oxide <=> Nitrogen. Nitrogen + 2 Ferricytochrome c + H2O <=> Nitrous oxide + 2 Ferrocytochrome c + 2 H+ (R02804, EC 1.7.2.4). Catalysed by nitrous-oxide reductase: nosZ (WJU16_08050).

Galactose degradation, Leloir pathway, galactose => alpha-D-glucose-1P (module M00632, partly present):
1. D-Galactose <=> alpha-D-Galactose (R10619, EC 5.1.3.3). Catalysed by aldose 1-epimerase: WJU16_03860.
2. alpha-D-Galactose <=> alpha-D-Galactose 1-phosphate. ATP + alpha-D-Galactose <=> ADP + alpha-D-Galactose 1-phosphate (R01092, EC 2.7.1.6). Catalysed by galactokinase: galK (WJU16_07485).
3. alpha-D-Galactose 1-phosphate + UDP-glucose <=> UDP-alpha-D-galactose + D-Glucose 1-phosphate. Reaction R00955.
4. UDP-alpha-D-galactose <=> UDP-glucose. UDP-glucose <=> UDP-alpha-D-galactose (R00291, EC 5.1.3.2). Catalysed by UDP-glucose 4-epimerase: WJU16_00190.

Methionine degradation (module M00035, partly present):
1. L-Methionine <=> S-Adenosyl-L-methionine. Orthophosphate + Diphosphate + S-Adenosyl-L-methionine <=> ATP + L-Methionine + H2O (R00177, EC 2.5.1.6). Catalysed by S-adenosylmethionine synthetase: metK (WJU16_00275).
2. S-Adenosyl-L-methionine <=> S-Adenosyl-L-homocysteine. Reaction R04858.
3. S-Adenosyl-L-homocysteine <=> L-Homocysteine. S-Adenosyl-L-homocysteine + H2O <=> Adenosine + L-Homocysteine (R00192, EC 3.13.2.1). Catalysed by adenosylhomocysteinase: ahcY (WJU16_06735).
4. L-Serine + L-Homocysteine <=> L-Cystathionine. Reaction R01290.

Guanine ribonucleotide degradation, GMP => Urate (module M00959, partly present):
1. GMP <=> Guanosine. GMP + H2O <=> Guanosine + Orthophosphate (R01227, EC 3.1.3.5). Catalysed by 5'/3'-nucleotidase: surE (WJU16_09745).
2. Guanosine <=> Guanine. Reaction R02147.
3. Guanine <=> Xanthine. Guanine + H2O <=> Xanthine + Ammonia (R01676, EC 3.5.4.3). Catalysed by guanine deaminase: WJU16_02580.
4. Xanthine <=> Urate. Reaction R02103 or R02107.

Further reactions:
Acetyl-CoA <=> Malonyl-CoA. ATP + Acetyl-CoA + HCO3- <=> ADP + Orthophosphate + Malonyl-CoA (R00742, EC 6.4.1.2). Catalysed by acetyl-CoA carboxylase, biotin carboxylase subunit: accC (WJU16_17875), accC (WJU16_18650); acetyl-CoA carboxylase carboxyl transferase subunit beta: accD (WJU16_00435); acetyl-CoA carboxylase biotin carboxyl carrier protein: accB (WJU16_18645).
Propanoyl-CoA <=> (S)-Methylmalonyl-CoA. ATP + Propanoyl-CoA + HCO3- <=> ADP + Orthophosphate + (S)-Methylmalonyl-CoA (R01859, EC 6.4.1.3). Catalysed by propionyl-CoA carboxylase beta subunit: WJU16_06030.
(S)-Methylmalonyl-CoA <=> (R)-Methylmalonyl-CoA. (R)-Methylmalonyl-CoA <=> (S)-Methylmalonyl-CoA (R02765, EC 5.1.99.1). Catalysed by methylmalonyl-CoA/ethylmalonyl-CoA epimerase: mce (WJU16_15515).
(R)-Methylmalonyl-CoA <=> Succinyl-CoA (R00833, EC 5.4.99.2). Catalysed by methylmalonyl-CoA mutase, C-terminal domain: WJU16_15445.
Malonyl-CoA + Acyl-carrier protein <=> Malonyl-[acyl-carrier protein]. Malonyl-CoA + Acyl-carrier protein <=> CoA + Malonyl-[acyl-carrier protein] (R01626, EC 2.3.1.39). Catalysed by [acyl-carrier-protein] S-malonyltransferase: fabD (WJU16_17330).
Pyruvate <=> Phosphoenolpyruvate. ATP + Pyruvate + H2O <=> AMP + Phosphoenolpyruvate + Orthophosphate (R00199, EC 2.7.9.2). Catalysed by pyruvate, water dikinase: ppsA (WJU16_05360), ppsA (WJU16_05515), ppsA (WJU16_22845).
Pyruvate <=> Oxaloacetate. ATP + Pyruvate + HCO3- <=> ADP + Orthophosphate + Oxaloacetate (R00344, EC 6.4.1.1). Catalysed by pyruvate carboxylase: WJU16_24870.
(2S)-Ethylmalonyl-CoA <=> (2R)-Ethylmalonyl-CoA (R09979, EC 5.1.99.1). Catalysed by methylmalonyl-CoA/ethylmalonyl-CoA epimerase: mce.
Oxaloacetate + Acetyl-CoA <=> Citrate. Citrate + CoA <=> Acetyl-CoA + H2O + Oxaloacetate (R00351, EC 2.3.3.1). Catalysed by citrate synthase: WJU16_17660.
2-Oxoglutarate <=> L-Glutamate. L-Glutamate + NADP+ + H2O <=> 2-Oxoglutarate + Ammonia + NADPH + H+ (R00248, EC 1.4.1.13). Catalysed by glutamate synthase (NADPH) large chain: gltB (WJU16_13735).
D-Erythrose 4-phosphate + Glycerone phosphate <=> Sedoheptulose 1,7-bisphosphate. Sedoheptulose 1,7-bisphosphate <=> Glycerone phosphate + D-Erythrose 4-phosphate (R01829, EC 4.1.2.13). Catalysed by fructose-bisphosphate aldolase, class II: fbaA.
6-(Hydroxymethyl)-7,8-dihydropterin <=> 6-Hydroxymethyl-7,8-dihydropterin diphosphate. ATP + 6-(Hydroxymethyl)-7,8-dihydropterin <=> AMP + 6-Hydroxymethyl-7,8-dihydropterin diphosphate (R03503, EC 2.7.6.3). Catalysed by 2-amino-4-hydroxy-6-hydroxymethyldihydropteridine diphosphokinase: folK (WJU16_03990).
6-(Hydroxymethyl)-7,8-dihydropterin <=> Dihydropteroate. 6-(Hydroxymethyl)-7,8-dihydropterin + 4-Aminobenzoate <=> Dihydropteroate + H2O (R03066, EC 2.5.1.15). Catalysed by dihydropteroate synthase: folP (WJU16_25735).
6-Hydroxymethyl-7,8-dihydropterin diphosphate <=> Dihydropteroate. 6-Hydroxymethyl-7,8-dihydropterin diphosphate + 4-Aminobenzoate <=> Diphosphate + Dihydropteroate (R03067, EC 2.5.1.15). Catalysed by dihydropteroate synthase: folP.
Uroporphyrinogen III <=> Precorrin 2. 2 S-Adenosyl-L-methionine + Uroporphyrinogen III <=> 2 S-Adenosyl-L-homocysteine + Precorrin 2 (R03194, EC 2.1.1.107). Catalysed by uroporphyrin-III C-methyltransferase: cobA (WJU16_07895), cobA (WJU16_12495).
15-cis-Phytoene <=> all-trans-Phytofluene. 15-cis-Phytoene + Acceptor <=> all-trans-Phytofluene + Reduced acceptor (R09692, EC 1.3.99.28, 1.3.99.29, 1.3.99.31). Catalysed by phytoene desaturase: crtI (WJU16_20835).
all-trans-Phytofluene <=> all-trans-zeta-Carotene. all-trans-Phytofluene + Acceptor <=> all-trans-zeta-Carotene + Reduced acceptor (R04787, EC 1.3.99.28, 1.3.99.29, 1.3.99.31). Catalysed by phytoene desaturase: crtI.
all-trans-zeta-Carotene <=> all-trans-Neurosporene. all-trans-zeta-Carotene + Reduced acceptor + Oxygen <=> all-trans-Neurosporene + 2 H2O + Acceptor (R04798, EC 1.3.99.26, 1.3.99.28, 1.3.99.31). Catalysed by phytoene desaturase: crtI.
all-trans-Neurosporene <=> Lycopene. all-trans-Neurosporene + Reduced acceptor + Oxygen <=> Lycopene + Acceptor + 2 H2O (R04800, EC 1.3.99.26, 1.3.99.31). Catalysed by phytoene desaturase: crtI.
Glutaryl-CoA <=> Crotonoyl-CoA. Glutaryl-CoA + Electron-transferring flavoprotein <=> Crotonoyl-CoA + Reduced electron-transferring flavoprotein + CO2 (R02488, EC 1.3.8.6). Catalysed by glutaryl-CoA dehydrogenase: WJU16_20385.
Glycine <=> L-Serine. 5,10-Methylenetetrahydrofolate + Glycine + H2O <=> Tetrahydrofolate + L-Serine (R00945, EC 2.1.2.1). Catalysed by glycine hydroxymethyltransferase: glyA (WJU16_10235).
UDP-N-acetyl-alpha-D-glucosamine <=> UDP-3-O-(3-hydroxytetradecanoyl)-N-acetylglucosamine. (3R)-3-Hydroxytetradecanoyl-[acyl-carrier protein] + UDP-N-acetyl-alpha-D-glucosamine <=> Acyl-carrier protein + UDP-3-O-(3-hydroxytetradecanoyl)-N-acetylglucosamine (R04567, EC 2.3.1.129). Catalysed by UDP-N-acetylglucosamine acyltransferase: lpxA (WJU16_16005).
UDP-3-O-(3-hydroxytetradecanoyl)-N-acetylglucosamine <=> UDP-3-O-(3-hydroxytetradecanoyl)-D-glucosamine. UDP-3-O-(3-hydroxytetradecanoyl)-N-acetylglucosamine + H2O <=> UDP-3-O-(3-hydroxytetradecanoyl)-D-glucosamine + Acetate (R04587, EC 3.5.1.108). Catalysed by UDP-3-O-[3-hydroxymyristoyl] N-acetylglucosamine deacetylase / 3-hydroxyacyl-[acyl-carrier-protein] dehydratase: WJU16_16010.
UDP-2,3-bis(3-hydroxytetradecanoyl)glucosamine + Lipid X <=> Lipid A disaccharide. UDP-2,3-bis(3-hydroxytetradecanoyl)glucosamine + Lipid X <=> UDP + Lipid A disaccharide (R04606, EC 2.4.1.182). Catalysed by lipid-A-disaccharide synthase: lpxB (WJU16_09735).
Lipid A disaccharide <=> 2,3,2'3'-Tetrakis(3-hydroxytetradecanoyl)-D-glucosaminyl-1,6-beta-D-glucosamine 1,4'-bisphosphate. ATP + Lipid A disaccharide <=> ADP + 2,3,2'3'-Tetrakis(3-hydroxytetradecanoyl)-D-glucosaminyl-1,6-beta-D-glucosamine 1,4'-bisphosphate (R04657, EC 2.7.1.130). Catalysed by tetraacyldisaccharide 4'-kinase: lpxK (WJU16_00400).
alpha-D-Glucose 6-phosphate <=> beta-D-Glucose 6-phosphate (R02739, EC 5.3.1.9). Catalysed by glucose-6-phosphate isomerase: pgi.
Malonyl-[acp] methyl ester <=> 3-Ketoglutaryl-[acp] methyl ester. Malonyl-[acp] methyl ester + Malonyl-[acyl-carrier protein] <=> 3-Ketoglutaryl-[acp] methyl ester + CO2 + Acyl-carrier protein (R10115, EC 2.3.1.179). Catalysed by 3-oxoacyl-[acyl-carrier-protein] synthase II: fabF.
3-Ketoglutaryl-[acp] methyl ester <=> 3-Hydroxyglutaryl-[acp] methyl ester. 3-Ketoglutaryl-[acp] methyl ester + NADPH + H+ <=> 3-Hydroxyglutaryl-[acp] methyl ester + NADP+ (R10116, EC 1.1.1.100). Catalysed by 3-oxoacyl-[acyl-carrier protein] reductase: fabG.
Glutaryl-[acp] methyl ester <=> 3-Ketopimeloyl-[acp] methyl ester. Glutaryl-[acp] methyl ester + Malonyl-[acyl-carrier protein] <=> 3-Ketopimeloyl-[acp] methyl ester + CO2 + Acyl-carrier protein (R10119, EC 2.3.1.179). Catalysed by 3-oxoacyl-[acyl-carrier-protein] synthase II: fabF.
3-Ketopimeloyl-[acp] methyl ester <=> 3-Hydroxypimeloyl-[acp] methyl ester. 3-Ketopimeloyl-[acp] methyl ester + NADPH + H+ <=> 3-Hydroxypimeloyl-[acp] methyl ester + NADP+ (R10120, EC 1.1.1.100). Catalysed by 3-oxoacyl-[acyl-carrier protein] reductase: fabG.
GTP <=> 2,5-Diamino-6-(5-phospho-D-ribosylamino)pyrimidin-4(3H)-one. GTP + 4 H2O <=> Formate + 2,5-Diamino-6-(5-phospho-D-ribosylamino)pyrimidin-4(3H)-one + 2 Orthophosphate (R00425, EC 3.5.4.25). Catalysed by 3,4-dihydroxy 2-butanone 4-phosphate synthase / GTP cyclohydrolase II: WJU16_04225.
